A KEGG organism pathway
Organism: Sphingopyxis sp. MG (Prokaryotes > Bacteria > Alphaproteobacteria > Sphingopyxis)
The steps and any description are KEGG's general ones. This genome's genes are matched to them by orthology.

[Reactions]
* epsilon-Caprolactone => 6-Hydroxyhexanoic acid. epsilon-Caprolactone + H2O <=> 6-Hydroxyhexanoic acid (R03751, EC 3.1.1.17). Catalysed by gluconolactonase: C3E99_11505, C3E99_12370.
* Adipyl-CoA => 5-Carboxy-2-pentenoyl-CoA. Adipyl-CoA + FAD <=> 5-Carboxy-2-pentenoyl-CoA + FADH2 (R06943, EC 1.3.99.-). Catalysed by acyl-CoA dehydrogenase: C3E99_10405.
* 5-Carboxy-2-pentenoyl-CoA => (3S)-3-Hydroxyadipyl-CoA. 5-Carboxy-2-pentenoyl-CoA + H2O <=> (3S)-3-Hydroxyadipyl-CoA (R06942, EC 4.2.1.17). Catalysed by enoyl-CoA hydratase: C3E99_16785.
* Cyclohexyl isocyanide => N-Cyclohexylformamide. N-Cyclohexylformamide <=> Cyclohexyl isocyanide + H2O (R05771, EC 4.2.1.103). Catalysed by cyclohexyl-isocyanide hydratase: C3E99_01450.

Name of this pathway: Caprolactam degradation - Sphingopyxis sp. MG
KEGG pathway spho00930
Class: Metabolism > Xenobiotics biodegradation and metabolism
